Lipid Biosynthesis in Thermotoga maritima MSB8
Subsystem of Result_T_maritima_iTZ479 (ankueken/SCC), a genome-scale metabolic model of Thermotoga maritima MSB8. It holds 7 reactions and 4 genes.

- Myristoyl-ACP (n-C14:0ACP) + Palmitoyl-ACP (n-C16:0ACP) => acyl carrier protein + 13,14-Dimethyloctacosanedioic acid ACP (C30:0 ACP) in the cytosol. synthesis of 13,14-Dimethyloctacosanedioic acid (C30:0), no gene assigned.
- 2 Palmitoyl-ACP (n-C16:0ACP) => acyl carrier protein + 15,16-Dimethyltriacontanedioic acid ACP (C32:0 ACP) in the cytosol. synthesis of 15,16-Dimethyltriacontanedioic acid (C32:0), no gene assigned.
- Glycerol 3-phosphate + Palmitoyl-ACP (n-C16:0ACP) => 1-hexadecanoyl-sn-glycerol 3-phosphate + acyl carrier protein in the cytosol. glycerol-3-phosphate acyltransferase (C16:0) (EC 2.3.1.15), no gene assigned.
- 1-hexadecanoyl-sn-glycerol 3-phosphate + Palmitoyl-ACP (n-C16:0ACP) => acyl carrier protein + 1,2-dihexadecanoyl-sn-glycerol 3-phosphate in the cytosol. 1-hexadecanoyl-sn-glycerol 3-phosphate O-acyltransferase (n-C16:0) (EC 2.3.1.51), encoded by TM_1693.
- CTP + H+ + 1,2-dihexadecanoyl-sn-glycerol 3-phosphate => CDP-1,2-dihexadecanoylglycerol + Diphosphate in the cytosol. CDP-diacylglycerol synthetase (n-C16:0) (EC 2.7.7.41), encoded by TM_1397.
- CDP-1,2-dihexadecanoylglycerol + Glycerol 3-phosphate => CMP + H+ + Phosphatidylglycerophosphate (dihexadecanoyl, n-C16:0) in the cytosol. Phosphatidylglycerol synthase (n-C16:0) (EC 2.7.8.5), encoded by TM_1861.
- Farnesyl diphosphate + 8 Isopentenyl diphosphate => 8 Diphosphate + Undecaprenyl diphosphate in the cytosol. Undecaprenyl diphosphate synthase (EC 2.5.1, 2.5.1.31, 2.5.1.), encoded by TM_1398.

Genes: TM_1693, TM_1397, TM_1861, TM_1398